A KEGG organism pathway
Organism: Saccharolobus islandicus L.D.8.5 (Prokaryotes > Archaea > Thermoproteota > Saccharolobus)
Genes are placed on KEGG's reference pathway by orthology. The organism may not use every step.
Only part of this genome's gene assignments is listed here.

Reaction sequence 1
(1) GTP => (8S)-3',8-Cyclo-7,8-dihydroguanosine 5'-triphosphate. GTP + S-Adenosyl-L-methionine + Reduced acceptor <=> (8S)-3',8-Cyclo-7,8-dihydroguanosine 5'-triphosphate + 5'-Deoxyadenosine + L-Methionine + Acceptor (R09394, EC 4.1.99.22). Catalysed by GTP 3',8-cyclase: LD85_1998.
(2) (8S)-3',8-Cyclo-7,8-dihydroguanosine 5'-triphosphate => Precursor Z. (8S)-3',8-Cyclo-7,8-dihydroguanosine 5'-triphosphate + H2O <=> Precursor Z + Diphosphate (R11372, EC 4.6.1.17). Catalysed by cyclic pyranopterin monophosphate synthase: LD85_1495.
(3) Precursor Z => Molybdopterin. Precursor Z + 2 Thiocarboxy-[sulfur-carrier protein] <=> Molybdopterin + 2 Sulfur-carrier protein (R09395, EC 2.8.1.12). Catalysed by MoaE-MoaD fusion protein: LD85_0190.
(4) Molybdopterin => Adenylated molybdopterin. ATP + Molybdopterin <=> Diphosphate + Adenylated molybdopterin (R09726, EC 2.7.7.75). Catalysed by molybdopterin adenylyltransferase: LD85_2363.
(5) Adenylated molybdopterin => Molybdoenzyme molybdenum cofactor. Adenylated molybdopterin + Molybdate <=> Molybdoenzyme molybdenum cofactor + AMP + H2O (R09735, EC 2.10.1.1). Catalysed by molybdopterin molybdotransferase: LD85_1669.

Reaction sequence 2 (genes listed for only part of it)
(1) GTP => Formamidopyrimidine nucleoside triphosphate. GTP + H2O <=> Formamidopyrimidine nucleoside triphosphate (R00428, EC 3.5.4.16). Catalysed by GTP cyclohydrolase IA: LD85_1996.
(2) Formamidopyrimidine nucleoside triphosphate => 2,5-Diaminopyrimidine nucleoside triphosphate. Formamidopyrimidine nucleoside triphosphate + H2O <=> 2,5-Diaminopyrimidine nucleoside triphosphate + Formate (R05046, EC 3.5.4.16). Catalysed by GTP cyclohydrolase IA: LD85_1996.
(3) 2,5-Diaminopyrimidine nucleoside triphosphate <=> 2,5-Diamino-6-(5'-triphosphoryl-3',4'-trihydroxy-2'-oxopentyl)-amino-4-oxopyrimidine (R05048, EC 3.5.4.16). Catalysed by GTP cyclohydrolase IA: LD85_1996.
(4) 2,5-Diamino-6-(5'-triphosphoryl-3',4'-trihydroxy-2'-oxopentyl)-amino-4-oxopyrimidine => 7,8-Dihydroneopterin 3'-triphosphate. 7,8-Dihydroneopterin 3'-triphosphate + H2O <=> 2,5-Diamino-6-(5'-triphosphoryl-3',4'-trihydroxy-2'-oxopentyl)-amino-4-oxopyrimidine (R04639, EC 3.5.4.16). Catalysed by GTP cyclohydrolase IA: LD85_1996.
(5) 7,8-Dihydroneopterin 3'-triphosphate => 6-Carboxy-5,6,7,8-tetrahydropterin. Reaction R09959.
(6) 6-Carboxy-5,6,7,8-tetrahydropterin => 7-Carboxy-7-carbaguanine. 6-Carboxy-5,6,7,8-tetrahydropterin <=> 7-Carboxy-7-carbaguanine + Ammonia (R10002, EC 4.3.99.3). Catalysed by 7-carboxy-7-deazaguanine synthase: LD85_1716.
(7) 7-Carboxy-7-carbaguanine => 7-Cyano-7-carbaguanine. 2 ATP + Ammonia + 7-Carboxy-7-carbaguanine <=> 2 AMP + 2 Diphosphate + 7-Cyano-7-carbaguanine (R09978, EC 6.3.4.20). Catalysed by 7-cyano-7-deazaguanine synthase: LD85_0781.
(8) 7-Cyano-7-carbaguanine => 7-Aminomethyl-7-carbaguanine. Reaction R07605.

Further reactions
  6-(Hydroxymethyl)-7,8-dihydropterin => 6-Hydroxymethyl-7,8-dihydropterin diphosphate. ATP + 6-(Hydroxymethyl)-7,8-dihydropterin <=> AMP + 6-Hydroxymethyl-7,8-dihydropterin diphosphate (R03503, EC 2.7.6.3). Catalysed by 2-amino-4-hydroxy-6-hydroxymethyldihydropteridine diphosphokinase: LD85_0205.
  4a-Hydroxytetrahydrobiopterin => Dihydrobiopterin. 4a-Hydroxytetrahydrobiopterin <=> Dihydrobiopterin + H2O (R04734, EC 4.2.1.96). Catalysed by 4a-hydroxytetrahydrobiopterin dehydratase: LD85_0005.
  Molybdoenzyme molybdenum cofactor => Guanylyl molybdenum cofactor. Molybdoenzyme molybdenum cofactor + GTP <=> Guanylyl molybdenum cofactor + Diphosphate (R11581, EC 2.7.7.77). Catalysed by molybdenum cofactor guanylyltransferase: LD85_1668.
  Molybdoenzyme molybdenum cofactor => Cytidylyl molybdenum cofactor. Molybdoenzyme molybdenum cofactor + CTP <=> Cytidylyl molybdenum cofactor + Diphosphate (R11582, EC 2.7.7.76). Catalysed by molybdenum cofactor cytidylyltransferase: LD85_0227.
  5,6,7,8-Tetrahydromethanopterin => Tetrahydrosarcinapterin. ATP + 5,6,7,8-Tetrahydromethanopterin + L-Glutamate <=> ADP + Orthophosphate + Tetrahydrosarcinapterin (R09594, EC 6.3.2.33). Catalysed by tetrahydromethanopterin:alpha-L-glutamate ligase: LD85_0147.
  5-Phospho-alpha-D-ribose 1-diphosphate + 4-Hydroxybenzoate => 4-(beta-D-Ribofuranosyl)phenol 5'-phosphate. 5-Phospho-alpha-D-ribose 1-diphosphate + 4-Hydroxybenzoate <=> 4-(beta-D-Ribofuranosyl)phenol 5'-phosphate + CO2 + Diphosphate (R11102, EC 2.4.2.54). Catalysed by beta-ribofuranosylaminobenzene 5'-phosphate synthase: LD85_1990.

The pathway described above: Folate biosynthesis - Saccharolobus islandicus L.D.8.5
KEGG pathway sii00790
Class: Metabolism > Metabolism of cofactors and vitamins

Modules complete in this genome
  Molybdenum cofactor biosynthesis, GTP => molybdenum cofactor (M00880)
